Reactions with no subsystem in Starkeya novella (strain ATCC 8093 / DSM 506 / CCM 1077 / IAM 12100 / NBRC 12443 / NCIB 9113) (part 6 of 6)
Subsystem of Path2Models BMID000000140370, a genome-scale metabolic model of Starkeya novella (strain ATCC 8093 / DSM 506 / CCM 1077 / IAM 12100 / NBRC 12443 / NCIB 9113). It holds 780 reactions and 634 genes.

- H(+) + sulfate + choline ⇌ choline sulfate + H2O in the intracellular. Choline sulfate sulfohydrolase (EC 3.1.6.6), encoded by MetaCyc_GCS4_137_MONOMER.
- H(+) + phenol + sulfate ⇌ aryl sulfate + H2O in the intracellular. aryl-sulfate sulfohydrolase (EC 3.1.6.1), encoded by MetaCyc_GCS4_550_MONOMER or MetaCyc_GCS4_1779_MONOMER.
- isocitrate(3-) ⇌ citrate in the intracellular. citrate hydroxymutase (EC 4.2.1.3), encoded by Snov_1020 or Snov_3489.
- (2S)-2-isopropylmalate(2-) ⇌ (2R,3S)-3-isopropylmalate(2-) in the intracellular. 3-isopropylmalate dehydratase (EC 4.2.1.33), encoded by Snov_2757 or Snov_2752 or MetaCyc_GCS4_2785_MONOMER or MetaCyc_GCS4_2790_MONOMER.
- GlcNAc-1,6-anhMurNAc-L-Ala-γ-D-Glu-DAP-D-Ala + H2O ⇌ N-acetyl-β-D-glucosamine(anhydrous)-N-acetylmuramate + L-alanyl-gamma-D-glutamyl-meso-diaminopimelate-D-alanine in the intracellular. MNXR24228_i (EC 3.5.1.28), encoded by MetaCyc_GCS4_1344_MONOMER or MetaCyc_GCS4_3189_MONOMER.
- N-acetyl-beta-D-glucosamine + 1,6-anhydro-N-acetyl-beta-muramate ⇌ N-acetyl-β-D-glucosamine(anhydrous)-N-acetylmuramate + H2O in the intracellular. MNXR63890_i (EC 3.2.1.52), encoded by MetaCyc_GCS4_1912_MONOMER.
- 2,3-diketogulonate ⇌ 2-carboxy-L-xylonolactone in the intracellular. MNXR22398_i, no gene assigned.
- H2O + 2-carboxy-L-xylonolactone ⇌ H(+) + 2-carboxy-L-threo-pentonate in the intracellular. MNXR22399_i, no gene assigned.
- cyclic- 3,4-O-oxalyl-L-threonate ⇌ cyclic-2,3-O-oxalyl-L-threonate in the intracellular. MNXR22400_i, no gene assigned.
- a DNA segment ⇌ a DNA segment in reverse orientation in the intracellular. MNXR24194_i (EC 5.99.1.-), encoded by MetaCyc_GCS4_4417_MONOMER.
- a D-5-monosubstituted hydantoin ⇌ an L-5-monosubstituted hydantoin in the intracellular. D-5-monosubstituted-hydantoin racemase (EC 5.1.99.5), encoded by MetaCyc_GCS4_287_MONOMER or MetaCyc_GCS4_1942_MONOMER or MetaCyc_GCS4_2892_MONOMER or MetaCyc_GCS4_3623_MONOMER or MetaCyc_GCS4_3660_MONOMER or MetaCyc_GCS4_4127_MONOMER or MetaCyc_GCS4_4203_MONOMER.
- L-5-benzyl-hydantoin ⇌ D-5-benzyl-hydantoin in the intracellular. MNXR63743_i, encoded by MetaCyc_GCS4_287_MONOMER or MetaCyc_GCS4_1942_MONOMER or MetaCyc_GCS4_2892_MONOMER or MetaCyc_GCS4_3623_MONOMER or MetaCyc_GCS4_3660_MONOMER or MetaCyc_GCS4_4127_MONOMER or MetaCyc_GCS4_4203_MONOMER.
- ADP + single-stranded DNA + phosphate ⇌ a supercoiled duplex DNA + ATP in the intracellular. MNXR63871_i, encoded by MetaCyc_GCS4_1089_MONOMER or MetaCyc_GCS4_2435_MONOMER or MetaCyc_GCS4_2613_MONOMER or MetaCyc_GCS4_3159_MONOMER or MetaCyc_GCS4_3744_MONOMER.
- H(+) + 2,4-dinitrophenyl-S-glutathione + Cl(-) ⇌ 1-chloro-2,4-dinitrobenzene + glutathione in the intracellular. MNXR61974_i (EC 2.5.1.18), encoded by MetaCyc_GCS4_2531_MONOMER.
- glutathione + 4-hydroxynon-2-enal ⇌ 4-hydroxy-2-nonenal-glutathione conjugate in the intracellular. MNXR63158_i (EC 2.5.1.18), encoded by MetaCyc_GCS4_2531_MONOMER.
- glutathione + RX ⇌ HX + a glutathione-toxin conjugate in the intracellular. MNXR20437_i (EC 2.5.1.18), encoded by MetaCyc_GCS4_2531_MONOMER.
- H2O + S-(2-hydroxyacyl)glutathione ⇌ glutathione + 2-hydroxy carboxylate in the intracellular. S-(2-Hydroxyacyl)glutathione hydrolase (EC 3.1.2.6), encoded by MetaCyc_GCS4_2765_MONOMER.
- hypoglycin A + glutathione ⇌ hypoglycin B + L-cysteinylglycine in the intracellular. MNXR23659_i (EC 2.3.2.2), encoded by MetaCyc_GCS4_1742_MONOMER or MetaCyc_GCS4_2458_MONOMER or MetaCyc_GCS4_3824_MONOMER or MetaCyc_GCS4_3986_MONOMER.
- an AP(apurinic or apyrimidinic) site created by glycosylic bond cleavage ⇌ a damaged DNA (purine or pyrimidine) in the intracellular. MNXR24139_i (EC 3.2.2.23), encoded by MetaCyc_GCS4_589_MONOMER.
- S-methyl-5-thio-D-ribulose 1-phosphate(2-) ⇌ 1-methylthio-xylulose 5-phosphate: C6H11O7PS in the intracellular. RXN-14006, no gene assigned.
- trehalose-trans-methoxy-mono-mycolate + phosphate ⇌ 6-O-trans-methoxy-mycolyl-trehalose-6-phosphate + H2O in the intracellular. MNXR24434_i (EC 3.1.3.12), encoded by MetaCyc_GCS4_2369_MONOMER.
- H2O + an (S)-2-haloacid ⇌ (R)-2-hydroxyacid + halide in the intracellular. MNXR61477_i (EC 3.8.1.10, 3.8.1.2), encoded by MetaCyc_GCS4_279_MONOMER.
- H2O + Asn-tRNA(Asn) ⇌ 2 H(+) + L-asparagine zwitterion + tRNA(Asn) in the intracellular. MNXR62606_i (EC 3.1.1.29), encoded by MetaCyc_GCS4_2504_MONOMER.
- beta-lactam + H2O ⇌ a substituted β-amino acid in the intracellular. beta-Lactamhydrolase (EC 3.5.2.6), encoded by MetaCyc_GCS4_698_MONOMER or MetaCyc_GCS4_3730_MONOMER or MetaCyc_GCS4_4531_MONOMER.
- a (R)-3-hydroxycerotoyl-[acp] ⇌ a trans-hexacos-2-enoyl-[acp] + H2O in the intracellular. MNXR20822_i (EC 2.3.1.-), no gene assigned.
- trehalose-cis-methoxy-mono-mycolate + phosphate ⇌ 6-O-cis-methoxy-mycolyl-trehalose-6-phosphate + H2O in the intracellular. MNXR24433_i (EC 3.1.3.12), encoded by MetaCyc_GCS4_2369_MONOMER.
- H(+) + an oxidized factor F420 + 5,10-methylenetetrahydromethanopterin(3-) ⇌ a reduced cofactor F420 + 5,10-(methanylylidene)tetrahydromethanopterin(2-) in the intracellular. MNXR19297_i (EC 1.5.99.9), encoded by MetaCyc_GCS4_761_MONOMER.
- H2O + N-substituted aminoacyl-tRNA ⇌ an N-substituted amino acid + polynucleotide in the intracellular. MNXR61873_i (EC 3.1.1.29), encoded by MetaCyc_GCS4_2504_MONOMER.
- Leu-tRNA(Leu) + protein polypeptide chain ⇌ L-leucyl-protein + polynucleotide in the intracellular. L-Leucyl-tRNA:protein leucyltransferase (EC 2.3.2.6), encoded by MetaCyc_GCS4_1334_MONOMER.
- H2O + an N-acetyl-D-galactosalaminyl-[glycoprotein] ⇌ Polysaccharide + N-acetyl-beta-D-galactosamine in the intracellular. MNXR62415_i (EC 3.2.1.52), encoded by MetaCyc_GCS4_1912_MONOMER.
- 6 H(+) + 5-hydroxy-6-methylpyridine-3,4-dicarboxylate ⇌ 5-formyl-3-hydroxy-2-methylpyidine-4-carboxylate + H2O in the intracellular. MNXR23441_i, no gene assigned.
- H(+) + 4-pyridoxate ⇌ 5-formyl-3-hydroxy-2-methylpyidine-4-carboxylate in the intracellular. MNXR23442_i, no gene assigned.
- trehalose-trans-keto-mono-mycolate + phosphate ⇌ 6-O-trans-keto-mycolyl-trehalose-6-phosphate + H2O in the intracellular. MNXR24436_i (EC 3.1.3.12), encoded by MetaCyc_GCS4_2369_MONOMER.
- glycolaldehyde + 2-amino-6-(hydroxymethyl)-7,8-dihydropteridin-4-ol ⇌ 7,8-dihydromonapterin in the intracellular. MNXR62226_i (EC 4.1.2.25), encoded by MetaCyc_GCS4_753_MONOMER.
- a tRNA pseudouridine38-40 ⇌ a tRNA uridine38-40 in the intracellular. MNXR48354_i (EC 5.4.99.12), encoded by MetaCyc_GCS4_3949_MONOMER or MetaCyc_GCS4_3925_MONOMER.
- an N-acyl-D-mannosamine ⇌ an N-acyl-D-glucosamine in the intracellular. MNXR20571_i (EC 5.1.3.8), encoded by MetaCyc_GCS4_4338_MONOMER.
- an N-acetyl-β-D-hexosaminide + H2O ⇌ an N-acetyl-β-D-hexosamine + A in the intracellular. MNXR61712_i (EC 3.2.1.52), encoded by MetaCyc_GCS4_1912_MONOMER.
- alpha,alpha'-trehalose 6-mycolate + phosphate ⇌ 6-O-mycolyl-trehalose-6-phosphate + H2O in the intracellular. MNXR24432_i (EC 3.1.3.12), encoded by MetaCyc_GCS4_2369_MONOMER.
- H(+) + GMP(3-) + adenosylcobalamin 5'-phosphate ⇌ adenosylcobinamide-GDP + alpha-ribazole 5'-phosphate(2-) in the intracellular. MNXR11325_i (EC 2.7.8.26), encoded by MetaCyc_GCS4_885_MONOMER.
- ATP + double-stranded DNA ⇌ a negatively supercoiled DNA + ADP + phosphate in the intracellular. MNXR61838_i (EC 5.99.1.3), encoded by MetaCyc_GCS4_4173_MONOMER or MetaCyc_GCS4_582_MONOMER or MetaCyc_GCS4_1368_MONOMER or MetaCyc_GCS4_1660_MONOMER or MetaCyc_GCS4_1700_MONOMER.
- a negatively supercoiled DNA ⇌ a relaxed DNA in the intracellular. MNXR20040_i (EC 5.99.1.2), encoded by MetaCyc_GCS4_4173_MONOMER or MetaCyc_GCS4_1529_MONOMER.
- trehalose-cis-keto-mono-mycolate + phosphate ⇌ 6-O-cis-keto-mycolyl-trehalose-6-phosphate + H2O in the intracellular. MNXR24435_i (EC 3.1.3.12), encoded by MetaCyc_GCS4_2369_MONOMER.
- peptidylproline (ω = 180) ⇌ peptidylproline (ω = 0) in the intracellular. MNXR49336_i (EC 5.2.1.8), encoded by MetaCyc_GCS4_1703_MONOMER or MetaCyc_GCS4_1704_MONOMER or MetaCyc_GCS4_1836_MONOMER or MetaCyc_GCS4_2822_MONOMER.
- ATP + cob(I)yrinate a,c-diamide ⇌ adenosylcob(III)yrinate a,c-diamide + triphosphate(4-) in the intracellular. MNXR62102_i (EC 2.5.1.17), encoded by MetaCyc_GCS4_2801_MONOMER or MetaCyc_GCS4_3493_MONOMER or MetaCyc_GCS4_2609_MONOMER.
- beta-D-galactose ⇌ alpha-D-galactose in the intracellular. MNXR8754_i (EC 5.1.3.3, 5.1.3.-), encoded by MetaCyc_GCS4_2373_MONOMER or MetaCyc_GCS4_116_MONOMER.
- H(+) + alpha-D-galactose 1-phosphate(2-) + ADP ⇌ ATP + alpha-D-galactose in the intracellular. MNXR20373_i (EC 2.7.1.6), no gene assigned.
- H(+) + N-carbamoylglycine ⇌ hydantoin + H2O in the intracellular. MNXR10991_i (EC 3.5.2.2), encoded by MetaCyc_GCS4_4229_MONOMER or MetaCyc_GCS4_4315_MONOMER.
- AMP + RNase II substrate with no poly-A tail ⇌ RNase II poly-A substrate mRNA in the intracellular. MNXR24324_i (EC 3.1.13.1), encoded by MetaCyc_GCS4_1527_MONOMER.
- H2O + linustatin ⇌ beta-D-glucose + linamarin in the intracellular. MNXR63103_i (EC 3.2.1.21), encoded by MetaCyc_GCS4_477_MONOMER.
- H2O + (R)-4-hydroxymandelonitrile beta-D-glucoside ⇌ beta-D-glucose + hydrogen cyanide + 4-hydroxybenzaldehyde in the intracellular. MNXR63102_i (EC 3.2.1.21), encoded by MetaCyc_GCS4_477_MONOMER.
- 2 beta-D-glucose ⇌ beta-cellobiose + H2O in the intracellular. cellobiose glucohydrolase (EC 3.2.1.108, 3.2.1.21, 3.2.1.74), encoded by MetaCyc_GCS4_477_MONOMER.
- beta-D-glucose + a non glucosylated glucose acceptor ⇌ beta-D-glucoside + H2O in the intracellular. MNXR49061_i (EC 3.2.1.21), encoded by MetaCyc_GCS4_477_MONOMER.
- H2O + cis-beta-D-glucosyl-2-hydroxycinnamate ⇌ beta-D-glucose + cis-2-coumarate in the intracellular. MNXR23025_i (EC 3.2.1.21), encoded by MetaCyc_GCS4_477_MONOMER.
- beta-D-glucose + a debranched limit dextrin ⇌ a limit dextrin with short branches + H2O in the intracellular. MNXR19762_i (EC 3.2.1.33), no gene assigned.
- limit dextrin ⇌ a limit dextrin with short branches in the intracellular. MNXR63669_i (EC 2.4.1.25), encoded by MetaCyc_GCS4_2588_MONOMER.
- H2O + neolinustatin ⇌ beta-D-glucose + lotaustralin in the intracellular. MNXR63104_i (EC 3.2.1.21), encoded by MetaCyc_GCS4_477_MONOMER.
- beta-D-glucose + alpha-maltotetraose ⇌ alpha-maltotriose + beta-maltose in the intracellular. MNXR39730_i (EC 2.4.1.25), encoded by MetaCyc_GCS4_2588_MONOMER.
- H2O + alpha-maltotriose ⇌ beta-maltose + alpha-D-glucose in the intracellular. MNXR39720_i (EC 3.2.1.20), no gene assigned.
- starch + H2O ⇌ glucose + beta-maltose in the intracellular. MNXR61672_i (EC 3.2.1.1), encoded by MetaCyc_GCS4_3626_MONOMER or MetaCyc_GCS4_3627_MONOMER.
- starch + H2O ⇌ D-glucopyranose + linear maltodextrin + beta-maltose in the intracellular. MNXR62565_i (EC 3.2.1.-), encoded by MetaCyc_GCS4_3626_MONOMER or MetaCyc_GCS4_3627_MONOMER.
- alpha,alpha-trehalose + linear maltodextrin ⇌ a maltooligosyl-trehalose in the intracellular. MNXR61690_i (EC 3.2.1.141), encoded by MetaCyc_GCS4_3626_MONOMER or MetaCyc_GCS4_3627_MONOMER or MetaCyc_GCS4_4232_MONOMER.
- linear maltodextrin ⇌ a maltooligosyl-trehalose in the intracellular. MNXR61837_i (EC 5.4.99.15), encoded by MetaCyc_GCS4_4231_MONOMER.
- H2O + glycogen ⇌ linear maltodextrin in the intracellular. MNXR63227_i (EC 3.2.1.68), encoded by MetaCyc_GCS4_4233_MONOMER.
- linear maltodextrin + phosphate ⇌ linear maltodextrin + alpha-D-glucose 1-phosphate(2-) in the intracellular. 1,4-alpha-D-Glucan:orthophosphate alpha-D-glucosyltransferase (EC 2.4.1.1), encoded by MetaCyc_GCS4_2592_MONOMER.
- H2O + alpha-D-glucose 1-phosphate(2-) ⇌ D-glucopyranose + phosphate in the intracellular. D-Glucose-1-phosphate phosphohydrolase (EC 3.1.3.10), no gene assigned.
- D-glucopyranose ⇌ keto-D-fructose in the intracellular. MNXR61962_i (EC 5.3.1.5), encoded by MetaCyc_GCS4_3603_MONOMER or MetaCyc_GCS4_3622_MONOMER or MetaCyc_GCS4_4077_MONOMER or MetaCyc_GCS4_2572_MONOMER.
- limit dextrin + alpha-D-glucose 1-phosphate(2-) ⇌ glycogen + phosphate in the intracellular. MNXR61973_i (EC 2.4.1.1), encoded by MetaCyc_GCS4_2592_MONOMER.
- alpha-D-glucose ⇌ glycogen in the intracellular. MNXR61970_i (EC 2.4.1.18), encoded by MetaCyc_GCS4_2591_MONOMER.
- alpha-maltotetraose + alpha-D-glucose 1-phosphate(2-) ⇌ glycogen + phosphate in the intracellular. MNXR37145_i (EC 2.4.1.1), encoded by MetaCyc_GCS4_2592_MONOMER.
- H2O + glycogen ⇌ beta-D-glucose + glycogen in the intracellular. MNXR19760_i (EC 3.2.1.3), encoded by MetaCyc_GCS4_3716_MONOMER.
- H2O + a debranched limit dextrin ⇌ beta-D-glucose in the intracellular. MNXR23576_i (EC 3.2.1.3), encoded by MetaCyc_GCS4_3716_MONOMER.
- a long-linear glucan + phosphate ⇌ a long-linear glucan + alpha-D-glucose 1-phosphate(2-) in the intracellular. MNXR37629_i (EC 2.4.1.1), encoded by MetaCyc_GCS4_2592_MONOMER.
- H2O + a long-linear glucan ⇌ a short glucan in the intracellular. MNXR22480_i (EC 3.2.1.1), encoded by MetaCyc_GCS4_3626_MONOMER or MetaCyc_GCS4_3627_MONOMER.
- a linear malto-oligosaccharide + phosphate ⇌ a linear malto-oligosaccharide + alpha-D-glucose 1-phosphate(2-) in the intracellular. MNXR37560_i (EC 2.4.1.1), encoded by MetaCyc_GCS4_2592_MONOMER.
- alpha-D-glucose 1-phosphate(2-) ⇌ a debranched limit dextrin + phosphate in the intracellular. MNXR37839_i (EC 2.4.1.1), encoded by MetaCyc_GCS4_2592_MONOMER.
- H2O + limit dextrin ⇌ alpha-maltotetraose + a debranched limit dextrin in the intracellular. MNXR63884_i (EC 3.2.1.33), encoded by MetaCyc_GCS4_4233_MONOMER.
- alpha-maltotriose + alpha-D-glucose 1-phosphate(2-) ⇌ alpha-maltotetraose + phosphate in the intracellular. MNXR39737_i (EC 2.4.1.1), encoded by MetaCyc_GCS4_2592_MONOMER.
- beta-D-glucose 1-phosphate(2-) ⇌ alpha-D-glucose 1-phosphate(2-) in the intracellular. MNXR37313_i, no gene assigned.
- phosphate + alpha-D-glucose ⇌ alpha-D-glucose 1-phosphate(2-) + alpha-D-glucose in the intracellular. MNXR63885_i (EC 2.4.1.1), encoded by MetaCyc_GCS4_2592_MONOMER.
- ADP + alpha-D-glucose ⇌ ADP-D-glucose + alpha-D-glucose in the intracellular. MNXR61972_i (EC 2.4.1.21), encoded by MetaCyc_GCS4_2589_MONOMER.
- H2O + alpha-D-glucose ⇌ alpha-maltohexaose + alpha-D-glucose in the intracellular. MNXR61734_i (EC 3.2.1.1, 3.2.1.98), encoded by MetaCyc_GCS4_3626_MONOMER or MetaCyc_GCS4_3627_MONOMER.
- H2O + nigerose ⇌ 2 alpha-D-glucose in the intracellular. MNXR14470_i (EC 3.2.1.-, 3.2.1.20, 3.2.1.3), encoded by MetaCyc_GCS4_34_MONOMER or MetaCyc_GCS4_368_MONOMER or MetaCyc_GCS4_479_MONOMER or MetaCyc_GCS4_2192_MONOMER or MetaCyc_GCS4_2263_MONOMER.
- H2O + alpha-D-glucose ⇌ alpha-maltopentaose + alpha-D-glucose in the intracellular. MNXR61869_i (EC 3.2.1.1), encoded by MetaCyc_GCS4_3626_MONOMER or MetaCyc_GCS4_3627_MONOMER.
- single-stranded DNA ⇌ a short RNA Segment in the intracellular. MNXR63873_i (EC 2.7.7.-), encoded by MetaCyc_GCS4_2380_MONOMER.
- H(+) + dTDP + alpha-D-FucNAc4-(1->4)-beta-D-ManNAcA-(1->4)-D-GlcNAc-undecaprenyl diphosphate ⇌ beta-D-ManNAcA-(1->4)-alpha-D-GlcNAc-1-diphospho-ditrans,octacis-undecaprenol + dTDP-4-acetamido-4,6-dideoxy-D-galactose in the intracellular. MNXR61951_i (EC 2.4.1.-), no gene assigned.
- (6R)-5,10-methenyltetrahydrofolate + ADP + phosphate ⇌ (6S)-5-formyltetrahydrofolate(2-) + ATP in the intracellular. MNXR2316_i (EC 6.3.3.2), encoded by MetaCyc_GCS4_3090_MONOMER.
- H(+) + D-xylulose 5-phosphate(2-) + ADP ⇌ ATP + D-xylulose in the intracellular. MNXR5372_i (EC 2.7.1.17), encoded by MetaCyc_GCS4_2573_MONOMER.
- aldehydo-D-xylose ⇌ D-xylulose in the intracellular. MNXR32942_i (EC 5.3.1.5), encoded by MetaCyc_GCS4_3603_MONOMER or MetaCyc_GCS4_3622_MONOMER or MetaCyc_GCS4_4077_MONOMER or MetaCyc_GCS4_2572_MONOMER.
- H(+) + ADP + a protein-L-tyrosine phosphate ⇌ ATP + a [protein]-L-tyrosine in the intracellular. MNXR19561_i (EC 2.7.10.1, 2.7.10.2), encoded by MetaCyc_GCS4_3260_MONOMER.
- H2O + a protein-L-tyrosine phosphate ⇌ a [protein]-L-tyrosine + phosphate in the intracellular. MNXR20666_i (EC 3.1.3.48), encoded by MetaCyc_GCS4_2257_MONOMER or MetaCyc_GCS4_3258_MONOMER.
- 3-methyladenine + a DNA containing a purinic site ⇌ a DNA with alkylated adenine + H2O in the intracellular. MNXR24216_i (EC 3.2.2.20), encoded by MetaCyc_GCS4_3992_MONOMER.
- H2O + 4-coumaroyl-CoA ⇌ 3-(4-hydroxyphenyl)-3-hydroxy-propionyl-CoA in the intracellular. MNXR21330_i (EC 4.2.1.17), encoded by MetaCyc_GCS4_588_MONOMER or MetaCyc_GCS4_974_MONOMER or MetaCyc_GCS4_1667_MONOMER or MetaCyc_GCS4_2569_MONOMER or MetaCyc_GCS4_3691_MONOMER or MetaCyc_GCS4_4144_MONOMER.
- H2O + 3-trans,5-cis-tetradecadienoyl-CoA ⇌ H(+) + CoA + 3-trans,5-cis-tetradecadienoate in the intracellular. MNXR63918_i (EC 3.1.2.-), encoded by MetaCyc_GCS4_3459_MONOMER.
- 2 H2O + 2 a phenoxyl radical of a phenolic donor ⇌ a phenolic donor + hydrogen peroxide in the intracellular. MNXR20621_i (EC 1.11.1.7), encoded by MetaCyc_GCS4_60_MONOMER.
- cyclobutadipyrimidine ⇌ DNA-Adjacent-Pyrimidines in the intracellular. MNXR61929_i (EC 4.1.99.3), encoded by MetaCyc_GCS4_1415_MONOMER.
- CMP + H2O ⇌ cytidine + phosphate in the intracellular. RXN-14026, no gene assigned.
- H2O + 1D-myo-inositol 6-phosphate(2-) ⇌ myo-inositol + phosphate in the intracellular. MNXR58022_i (EC 3.1.3.25), encoded by MetaCyc_GCS4_431_MONOMER.
- myo-inositol + phosphate ⇌ 1D-myo-inositol (5)-monophosphate + H2O in the intracellular. MNXR62244_i (EC 3.1.3.25), encoded by MetaCyc_GCS4_431_MONOMER.
- H2O + myo-inositol monophosphate ⇌ myo-inositol + phosphate in the intracellular. MNXR37344_i (EC 3.1.3.25), encoded by MetaCyc_GCS4_431_MONOMER.
- H2O + 1D-myo-inositol (2) monophosphate ⇌ myo-inositol + phosphate in the intracellular. MNXR63326_i, no gene assigned.
- D-arabinose 5-phosphate ⇌ D-ribulose 5-phosphate(2-) in the intracellular. D-arabinose-5-phosphate aldose-ketose-isomerase (EC 5.3.1.13), encoded by MetaCyc_GCS4_1894_MONOMER.
- 3-trans,5-cis-tetradecadienoyl-CoA ⇌ 2-trans,5-cis-tetradecadienoyl-CoA in the intracellular. MNXR63919_i, no gene assigned.
- H2O + 2-trans,5-cis-tetradecadienoyl-CoA ⇌ 3-hydroxy-5-cis-tetradecenoyl-CoA in the intracellular. MNXR24269_i, encoded by MetaCyc_GCS4_588_MONOMER or MetaCyc_GCS4_974_MONOMER or MetaCyc_GCS4_1667_MONOMER or MetaCyc_GCS4_2569_MONOMER or MetaCyc_GCS4_3691_MONOMER or MetaCyc_GCS4_4144_MONOMER.
- H(+) + H2O + guanidine + (S)-1-pyrroline-5-carboxylate ⇌ H(+) + N(omega)-hydroxyarginine in the intracellular. MNXR9565_i (EC 1.14.11.34), no gene assigned.
- H2O + a trans-2-enoyl-CoA ⇌ a (3S)-3-hydroxyacyl-CoA in the intracellular. MNXR20333_i (EC 4.2.1.17, 4.2.1.74), encoded by MetaCyc_GCS4_588_MONOMER or MetaCyc_GCS4_974_MONOMER or MetaCyc_GCS4_1667_MONOMER or MetaCyc_GCS4_2569_MONOMER or MetaCyc_GCS4_3691_MONOMER or MetaCyc_GCS4_4144_MONOMER.
- (S)-methylmalonyl-CoA ⇌ (R)-methylmalonyl-CoA in the intracellular. MNXR62032_i (EC 5.1.99.1), encoded by MetaCyc_GCS4_1870_MONOMER.
- (S)-4,5-dihydroxypentane-2,3-dione ⇌ (2S,4S)-2-methyl-2,4-dihydroxydihydrofuran-3-one in the intracellular. MNXR20792_i, no gene assigned.
- H2O + (2S,4S)-2-methyl-2,4-dihydroxydihydrofuran-3-one ⇌ (2S,4S)-2-methyl-2,3,3,4-tetrahydroxytetrahydrofuran in the intracellular. MNXR20794_i, no gene assigned.
- N(6)-acetyl-L-lysine zwitterion + a deacetylated histone ⇌ an acetylated histone in the intracellular. MNXR19964_i (EC 3.5.1.98), encoded by MetaCyc_GCS4_1671_MONOMER or MetaCyc_GCS4_4486_MONOMER.
- starch + H2O ⇌ a large-branched glucan in the intracellular. MNXR22478_i (EC 3.2.1.1), encoded by MetaCyc_GCS4_3626_MONOMER or MetaCyc_GCS4_3627_MONOMER.
- a 3' half-tRNA molecule with a hydroxyl on its 5' end ⇌ a ligated tRNA in the intracellular. MNXR24190_i (EC 6.5.1.-), encoded by MetaCyc_GCS4_2762_MONOMER.
- (S)-4,5-dihydroxypentane-2,3-dione ⇌ (2R,4S)-2-methyl-2,4-dihydroxydihydrofuran-3-one in the intracellular. MNXR62124_i, no gene assigned.
- H2O + (2R,4S)-2-methyl-2,4-dihydroxydihydrofuran-3-one ⇌ (2R,4S)-2-methyltetrahydrofuran-2,3,3,4-tetrol in the intracellular. MNXR62125_i, no gene assigned.
- DNA combined with exogenous DNA to form a recombinational junction ⇌ resolution of recombinational junction formation of two intact strands in the intracellular. MNXR19655_i (EC 3.1.22.4), encoded by MetaCyc_GCS4_1536_MONOMER or MetaCyc_GCS4_3082_MONOMER.
- a protein with oxidized disulfide bonds ⇌ a protein with reduced sulfide groups in the intracellular. MNXR20312_i, encoded by MetaCyc_GCS4_76_MONOMER or MetaCyc_GCS4_1251_MONOMER or MetaCyc_GCS4_1338_MONOMER or MetaCyc_GCS4_3753_MONOMER or MetaCyc_GCS4_4472_MONOMER.
- a (R)-3-hydroxylignoceroyl-[acp] ⇌ a trans-tetracos-2-enoyl-[acp] + H2O in the intracellular. MNXR24544_i (EC 2.3.1.-), no gene assigned.
- 2-Hydroxy-2,4-pentadienoate ⇌ (3Z)-2-oxopent-3-enoate in the intracellular. MNXR63002_i, no gene assigned.
- H(+) + serine zwitterion + phosphate ⇌ H(+) + O-phosphonatooxyserine(2-) + H2O in the intracellular. MNXR56429_i (EC 3.1.3.3), encoded by MetaCyc_GCS4_3152_MONOMER.
- a (R)-3-hydroxyarachidoyl-[acp] ⇌ a trans-eicos-2-enoyl-[acp] + H2O in the intracellular. MNXR24494_i (EC 2.3.1.-), no gene assigned.
- H2O + salicyl-6-hydroxy-2-cyclohexene-on-oyl ⇌ H(+) + salicyl alcohol + 6-hydroxy-2-cyclohexen-one-carboxylate in the intracellular. MNXR22021_i (EC 3.1.1.1), encoded by MetaCyc_GCS4_1379_MONOMER or MetaCyc_GCS4_3364_MONOMER or MetaCyc_GCS4_4466_MONOMER.
- H2O + benzyl-6-hydroxy-2-cyclohexene-on-oyl ⇌ H(+) + benzyl alcohol + 6-hydroxy-2-cyclohexen-one-carboxylate in the intracellular. MNXR22022_i (EC 3.1.1.1), encoded by MetaCyc_GCS4_1379_MONOMER or MetaCyc_GCS4_3364_MONOMER or MetaCyc_GCS4_4466_MONOMER.
- 1-pyrroline + H2O ⇌ 4-ammoniobutanal in the intracellular. R07408 (EC 1.4.3.10, 1.5.99.6, 2.6.1.82), no gene assigned.
- cleaved repressor LexA ⇌ repressor LexA in the intracellular. MNXR19906_i (EC 3.4.21.88), encoded by MetaCyc_GCS4_1845_MONOMER.
- H(+) + a kanamycin-3-phosphate + ADP ⇌ kanamycins + ATP in the intracellular. MNXR20475_i (EC 2.7.1.95), encoded by MetaCyc_GCS4_3754_MONOMER or MetaCyc_GCS4_4107_MONOMER.
- H2O + adenosylcobalamin 5'-phosphate ⇌ adenosylcobalamin + phosphate in the intracellular. MNXR9339_i (EC 3.1.3.73), no gene assigned.
- a peptidoglycan polymer ⇌ a peptidoglycan polymer with GlcNAc end + a peptidoglycan polymer with 1,6-anhydromuropeptide end in the intracellular. MNXR24217_i (EC 3.2.1.-), encoded by MetaCyc_GCS4_2183_MONOMER or MetaCyc_GCS4_2324_MONOMER or MetaCyc_GCS4_2365_MONOMER or MetaCyc_GCS4_2749_MONOMER or MetaCyc_GCS4_3003_MONOMER.
- H(+) + a protein N-phospho-L-histidine + ADP ⇌ ATP + a [protein]-L-histidine in the intracellular. MNXR19579_i (EC 2.7.13.3), encoded by MetaCyc_GCS4_4087_MONOMER or MetaCyc_GCS4_4098_MONOMER.
- protein polypeptide chain + Arg-tRNA(Arg) ⇌ tRNA(Arg) + a [protein]-L-arginine in the intracellular. MNXR61880_i (EC 2.3.2.8), encoded by MetaCyc_GCS4_1662_MONOMER.
- a DNA containing a apyrimidinic site ⇌ a damaged DNA pyrimidine in the intracellular. MNXR24138_i (EC 4.2.99.18), encoded by MetaCyc_GCS4_326_MONOMER.
- a cis-Δ3-decenoyl-[acp] ⇌ a trans-Δ2-decenoyl-[acp] in the intracellular. MNXR20037_i (EC 5.3.3.14), no gene assigned.
- H2O + adenosine 3',5'-bisphosphate ⇌ AMP + phosphate in the intracellular. Adenosine 3',5'-bisphosphate 3'-phosphohydrolase (EC 3.1.3.7), encoded by MetaCyc_GCS4_2625_MONOMER.
- a 3'-terminal unsaturated sugar + a 5'-phosphopolynucleotide ⇌ a DNA containing abasic site in the intracellular. MNXR20028_i (EC 4.2.99.18), encoded by MetaCyc_GCS4_326_MONOMER.
- adenine + 2'-(5''-triphosphoribosyl)-3'-dephospho-CoA ⇌ ATP + 3'-dephospho-CoA(2-) in the intracellular. ATP:3'-dephospho-CoA 5-triphosphoribosyltransferase (EC 2.7.8.25), encoded by MetaCyc_GCS4_1223_MONOMER.
- ATP + protein polypeptide chain ⇌ a phosphoprotein + ADP in the intracellular. ATP:protein phosphotransferase (EC 2.7.1.13, 2.7.11.1, 2.7.11.10, 2.7.11.11, 2.7.11.12, 2.7.11.13, 2.7.11.17, 2.7.11.21, 2.7.11.22, 2.7.11.24, 2.7.11.25, 2.7.11.30, 2.7.11.8, 2.7.11.9, 2.7.12.1, 2.7.12.2), encoded by MetaCyc_GCS4_2261_MONOMER or MetaCyc_GCS4_4435_MONOMER.
- glycine + L-tyrosine zwitterion + L-aspartate(1-) + L-lysinium(1+) + L-threonine zwitterion + L-isoleucine zwitterion + L-leucine zwitterion + L-valine zwitterion + L-argininium(1+) + L-asparagine zwitterion + glutamate(1-) + L-glutamine zwitterion + L-proline + L-histidine zwitterion + L-alanine zwitterion + L-serine + L-cysteine zwitterion + L-methionine zwitterion + L-phenylalanine + L-tryptophan zwitterion + AMP + GMP(3-) + CMP + UMP(2-) + dAMP + dGMP(2-) + dCMP(2-) + dTMP + glycogen + ATP → ADP + phosphate + biomass in the biomass. BIOMASS_REACTION, no gene assigned.
- ATP + long chain polyphosphate ⇌ long chain polyphosphate + ADP in the intracellular. MNXR20651_i (EC 2.7.4.1), encoded by MetaCyc_GCS4_1127_MONOMER.
- polypeptide ⇌ 2 polypeptide in the intracellular. MNXR19827_i (EC 3.4.11.-, 3.4.11.2, 3.4.21.-), encoded by MetaCyc_GCS4_751_MONOMER.
- hydrogen peroxide + 2 Betanidin ⇌ betanidin quinone + 2 H2O + Betanidin in the intracellular. MNXR63593_i (EC 1.11.1.7), encoded by MetaCyc_GCS4_60_MONOMER.
- a 2-deoxy-D-ribosyl-base + nucleobase ⇌ a 2-deoxy-D-ribosyl-base + nucleobase in the intracellular. MNXR62052_i (EC 2.4.2.6), encoded by MetaCyc_GCS4_1638_MONOMER.